Draft network merged draft: genome-scale metabolic model of Ralstonia pseudosolanacearum GMI1000

The model has 2092 reactions, 1988 metabolites and 0 genes. Metabolites by compartment: cytosol 1549, periplasm 295, extracellular space 144.
The model file names no subsystems; reactions are grouped by the subsystem or pathway that their identifiers have in BiGG, VMH, KEGG or MetaCyc, so a group may be only a fragment of its pathway.

Subsystems (reactions, genes):
- Reactions with no subsystem: 413, 0
- Transport, Inner Membrane: 170, 0
- Cofactor and Prosthetic Group Biosynthesis: 161, 0
- Glycerophospholipid metabolism: 116, 0
- Transport: 115, 0
- Nucleotide Salvage Pathway: 105, 0
- Cell Envelope Biosynthesis: 102, 0
- Alternate Carbon Metabolism: 88, 0
- Inorganic Ion Transport and Metabolism: 48, 0
- Amino acids and related molecules: 48, 0
- Membrane Lipid Metabolism: 40, 0
- Lipopolysaccharide Biosynthesis / Recycling: 36, 0
- Oxidative Phosphorylation: 36, 0
- Arginine and proline metabolism: 31, 0
- Murein Recycling: 29, 0
- Carbohydrates and related molecules: 23, 0
- Purine and Pyrimidine Biosynthesis: 20, 0
- tRNA charging: 19, 0
- Glycolysis / Gluconeogenesis: 19, 0
- Valine, leucine, and isoleucine metabolism: 18, 0
- Transport, Outer Membrane: 18, 0
- Tyrosine, Tryptophan, and Phenylalanine Metabolism: 17, 0
- Transport, extracellular: 16, 0
- Citric Acid Cycle: 14, 0
- Histidine metabolism: 14, 0
- Threonine and Lysine Metabolism: 14, 0
- Cysteine Metabolism: 13, 0
- Methionine Metabolism: 13, 0
- Folate Metabolism: 12, 0
- Fatty acid synthesis: 12, 0
- Pentose phosphate pathway: 11, 0
- Murein Biosynthesis: 10, 0
- Lysine metabolism: 10, 0
- Alanine and Aspartate Metabolism: 9, 0
- Tryptophan metabolism: 9, 0
- Nitrogen metabolism: 8, 0
- Glycine and Serine Metabolism: 8, 0
- Glutamate metabolism: 7, 0
- Lipids: 7, 0
- Valine, leucine and isoleucine degradation: 7, 0
- Glyoxylate and dicarboxylate metabolism: 7, 0
- Anaplerotic Reactions: 7, 0
- Nucleotides and nucleic acids: 7, 0
- Tyrosine metabolism: 6, 0
- Pyruvate metabolism: 6, 0
- Aromatic Compounds Degradation, B Ketoadipate pathway: 6, 0
- Peptidoglycan Metabolism: 6, 0
- Methylglyoxal Metabolism: 5, 0
- Fatty Acid Degradation: 5, 0
- Cell wall: 4, 0
- Porphyrin and chlorophyll metabolism: 4, 0
- Sulfur metabolism: 4, 0
- Glyoxylate Metabolism: 4, 0
- Propanoate metabolism: 4, 0
- Other Amino Acid Metabolism: 4, 0
- Purine metabolism: 4, 0
- Methionine and cysteine metabolism: 4, 0
- Fatty acid activation: 4, 0
- Membrane bioenergetics: 4, 0
- Glycine, serine and threonine metabolism: 4, 0
- Urea cycle/amino group metabolism: 3, 0
- Phenylalanine metabolism: 3, 0
- Ascorbate and aldarate metabolism: 3, 0
- Vitamin B6 metabolism: 3, 0
- Vitamins and Cofactor Biosynthesis: 3, 0
- NAD Metabolism: 3, 0
- Aromatic Compounds Degradation, Toluene Pathway: 3, 0
- Butanoate metabolism: 3, 0
- Amino Acid Metabolism: 3, 0
- Glycine, serine, alanine, and threonine metabolism: 3, 0
- Glycerolipid metabolism: 2, 0
- ROS Detoxification: 2, 0
- Pyrimidine metabolism: 2, 0
- Respiration: 2, 0
- Aromatic Compound degradation: 2, 0
- Glutathione metabolism: 2, 0
- Riboflavin metabolism: 2, 0
- Selenoamino acid metabolism: 2, 0
- Tetrahydrobiopterin: 2, 0
- Folate biosynthesis: 2, 0
- Putative Transporters: 2, 0
- Gluconeogenesis: 2, 0
- Other function: 2, 0
- Central Metabolism: 2, 0
- Thiamine metabolism: 2, 0
- Polyprenyl Metabolism: 2, 0
- Nucleotides: 2, 0
- Peptidoglycan biosynthesis: 2, 0
- beta-Alanine metabolism: 2, 0
- Carbohydrate Metabolism: 2, 0
- Nucleotide Metabolism: 2, 0
- Glycolysis: 2, 0
- Redox Metabolism: 2, 0
- Inositol phosphate metabolism: 2, 0
- Vitamins & Cofactor Biosynthesis: 2, 0
- Pentose and glucuronate interconversions: 2, 0
- ATP-driven transport: 2, 0
- Biotin metabolism: 1, 0
- TCA cycle: 1, 0
- Teichoic acid biosynthesis: 1, 0
- Limonene and pinene degradation: 1, 0
- Stickland Reaction: 1, 0
- Alternate Carbon and Nitrogen source, D Amino acids Metabolism: 1, 0
- Fatty acid oxidation: 1, 0
- Energy Metabolism: 1, 0
- Cofactor and Prosthetic Group Biosynthesis, Porphyrin and Chlorophyll Metabolism: 1, 0
- Homogentisate Pathway: 1, 0
- Aminosugars metabolism: 1, 0
- Coenzymes and prosthetic groups: 1, 0
- Alternate Carbon and Nitrogen source, Amines and Polyamines Metabolism: 1, 0
- Alternate Carbon, Butanediol Metabolism: 1, 0
- Pyrimidine catabolism: 1, 0
- Iron uptake and metabolism: 1, 0
- UREA CYCLE: 1, 0
- Tetrahydramethanopterin Biosynthesis: 1, 0
- Galactose metabolism: 1, 0
- Oxidoreduction of electron transfer metabolites: 1, 0
- Benzoate degradation: 1, 0
- Transport, ABC system: 1, 0
- N-Glycan biosynthesis: 1, 0
- Pyruvate Met: 1, 0
- COA SYNTHESIS: 1, 0
- Raffinose Metabolism: 1, 0
- Terpenoid backbone biosynthesis: 1, 0
- 1 2 Propanediol Catabolism: 1, 0
- Inositol Metabolism: 1, 0
- Purine metabolism (De novo): 1, 0
- Stilbene, coumarine and lignin biosynthesis: 1, 0
- Fatty acid elongation: 1, 0
- Channel-type facilitator: 1, 0
- IMP Biosynthesis: 1, 0
- Phenylalanine, tyrosine and tryptophan biosynthesis: 1, 0
- Aromatic Compounds Degradation, Nicotinic acid pathway: 1, 0
- Fructose and mannose metabolism: 1, 0
- One carbon pool by folate: 1, 0
- Ubiquinone Biosynthesis: 1, 0
- Purine synthesis: 1, 0
- Aminosugar metabolism: 1, 0
- Biomass and maintenance functions: 1, 0
- Cofactor and Prosthetic Group Metabolism: 1, 0